Pathway: Folate transport and metabolism - Peribacillus sp. RS7
KEGG pathway perr04981
Organism: Peribacillus sp. RS7 (Prokaryotes > Bacteria > Bacilli > Peribacillus)
Derived from the reference map by orthology, which does not show that the pathway is active here.
Only part of this genome's gene assignments is listed here.
Class: Organismal Systems > Digestive system

## Genes
* mmuM (ACDZ29_25120): homocysteine S-methyltransferase [K00547; EC 2.1.1.10]
